AGORA 1.03 Butyricicoccus pullicaecorum 1.2: Glutathione metabolism
Organism: Butyricicoccus pullicaecorum 1.2
3 reactions and 6 genes.

- L-cysteinylglycine + H2O → L-cysteine + Glycine in the cytosol. Alanyl Aminopeptidase (Cys-Gly) (EC 3.4.11.1, 3.4.11.2, 3.4.11.23), encoded by (g.31101.CDS.2240 or g.31101.CDS.2610) or g.31101.CDS.1335 or (g.31101.CDS.2082 or g.31101.CDS.2635).
- 5-oxoprolinate + ATP + 2 H2O → ADP + L-glutamate(1-) + H+ + phosphate in the cytosol. 5-Oxoproline Amidohydrolase (ATP-Hydrolysing) (Ir), encoded by g.31101.CDS.543.
- L-cysteinylglycine + L-glutamate(1-) → Reduced glutathione + H2O in the cytosol. Gamma-glutamyltransferase, encoded by unknown gene.

Genes: g.31101.CDS.2240, g.31101.CDS.2610, g.31101.CDS.1335, g.31101.CDS.2082, g.31101.CDS.2635, g.31101.CDS.543